Carbon fixation in Nitrosomonas europaea
Subsystem of iGC535_Methane (abzuniga22/gem3), a genome-scale metabolic model of Nitrosomonas europaea. It holds 4 reactions and 4 genes.

1. Phosphoribulokinase (PRUK), EC 2.7.1.19
   ATP + D-Ribulose 5-phosphate -> ADP + H+ + D-Ribulose 1,5-bisphosphate  (cytosol)
   Genes: ALW85_RS07710

2. Ribulose-bisphosphate carboxylase (RBPC), EC 4.1.1.39
   CO2 + H2O + D-Ribulose 1,5-bisphosphate -> 2 3-Phospho-D-glycerate + 2 H+  (cytosol)
   Genes: (ALW85_RS09995) and (ALW85_RS10000)

3. Ribulose-bisphosphate carboxylase (RBCh), EC 1.13.11, 4.1.1.39
   O2 + D-Ribulose 1,5-bisphosphate -> 3-Phospho-D-glycerate + 2 H+ + 2-Phosphoglycolate  (cytosol)
   Genes: (ALW85_RS09995) and (ALW85_RS10000)

4. Sedoheptulose-bisphosphatase (SBP), EC 3.1.3.11, 3.1.3.37
   H2O + Sedoheptulose 1,7-bisphosphate -> Phosphate + Sedoheptulose 7-phosphate  (cytosol)
   Genes: ALW85_RS02755